One subsystem of SRR9274983.asm1 (Gibbons-Lab/2021_microbiome_course_data), a genome-scale metabolic model of an organism or community that the file does not name: 4 reactions and 1 gene.
The model file names no subsystems; reactions are grouped by the subsystem or pathway that their identifiers have in BiGG, VMH, KEGG or MetaCyc, so a group may be only a fragment of its pathway.

1. Alpha-glucuronidase, de-branching xylan
   H2O + Xylan (4 backbone units, 1 glcur side chain) <-> D-Glucuronate + Xylotetraose  (cytosol)

2. Exo-xylosidase
   3 H2O + Xylotetraose <-> 4 D-Xylose  (cytosol)
   Genes: k141_108_31

3. Exo-xylosidase
   2 H2O + Xylotriose <-> 3 D-Xylose  (cytosol)
   Genes: k141_108_31

4. Exo-xylosidase
   H2O + Xylobiose <-> 2 D-Xylose  (cytosol)
   Genes: k141_108_31

Subsystem: Xylan Metabolism